Glycine, serine, alanine, and threonine metabolism in Pediococcus acidilactici DSM 20284
Subsystem of AGORA 1.03 Pediococcus acidilactici DSM 20284, a genome-scale metabolic model of Pediococcus acidilactici DSM 20284. It holds 4 reactions and 4 genes.

reaction | equation | compartment | EC | gene rule | PMID
L-2-amino-3-oxobutanoate decarboxylation (spontaneous) | L-2-amino-3-oxobutanoic acid + proton → ammonioacetone + carbon dioxide | cytosol | 1.1.1.381 | - | -
Glycine Hydroxymethyltransferase, Reversible | L-serine + 5,6,7,8-Tetrahydrofolate ⇌ Glycine + Water + 5,10-Methylenetetrahydrofolate | cytosol | 2.1.2.1 | 862514.3.peg.753 | -
3-Phospho-D-glycerateNAD+ 2-oxidoreductase | 3-Phospho-D-glycerate + Nicotinamide adenine dinucleotide ⇌ 3-phosphonatooxypyruvate(3-) + proton + Nicotinamide adenine dinucleotide - reduced | cytosol | - | 862514.3.peg.1228 or 862514.3.peg.1522 | -
L-Threonine Deaminase | L-threonine → 2-Oxobutanoate + Ammonium | cytosol | 4.3.1.19 | 862514.3.peg.54 | -

Genes: 862514.3.peg.753, 862514.3.peg.1228, 862514.3.peg.1522, 862514.3.peg.54